One subsystem of AGORA 1.03 Bacteroides sp. D2, a genome-scale metabolic model of Bacteroides sp. D2: 14 reactions and 15 genes.

1. Adenosylhomocysteinase
   S-Adenosyl-L-homocysteine + H2O ⇌ Adenosine + L-homocysteine  (cytosol)
   Genes: 556259.3.peg.2420

2. O-Acetyl-L-homoserine acetate-lyase
   O-Acetyl-L-homoserine + Reduced thioredoxin + thiosulfate(2-) ⇌ acetate + H+ + L-homocysteine + Sulfite + Oxidized thioredoxin  (cytosol)
   Genes: 556259.3.peg.3660 or 556259.3.peg.4104 or 556259.3.peg.855

3. cysteine synthase (Thiosulfate)
   O-Acetyl-L-serine + Reduced thioredoxin + thiosulfate(2-) ⇌ acetate + L-cysteine + H+ + Sulfite + Oxidized thioredoxin  (cytosol)
   Genes: 556259.3.peg.2045 or 556259.3.peg.3069

4. Cystathionine Beta-Synthase, EC 4.2.1.22
   L-homocysteine + L-serine → L-cystathionine + H2O  (cytosol)

5. Cystathionine G-Lyase, EC 4.4.1.1
   L-cystathionine + H2O → 2-Oxobutanoate + L-cysteine + Ammonium  (cytosol)

6. Methionine Synthase, EC 2.1.1.13
   5-Methyltetrahydrofolate + L-homocysteine → H+ + L-methionine + 5,6,7,8-Tetrahydrofolate  (cytosol)
   Genes: 556259.3.peg.627 or 556259.3.peg.682

7. Methionine Adenosyltransferase, EC 2.5.1.6
   ATP + H2O + L-methionine → S-Adenosyl-L-methionine + phosphate + Diphosphate  (cytosol)
   Genes: 556259.3.peg.1872

8. S-adenosylhomocysteine nucleosidase reversible, EC 3.2.2.9
   S-Adenosyl-L-homocysteine + H2O ⇌ Adenine + S-Ribosyl-L-homocysteine  (cytosol)
   Genes: 556259.3.peg.1079

9. O-acetylhomoserine (thiol)-lyase, EC 2.5.1.49
   O-Acetyl-L-homoserine + Hydrogen sulfide → acetate + H+ + L-homocysteine  (cytosol)
   Genes: 556259.3.peg.3660 or 556259.3.peg.4104 or 556259.3.peg.855

10. homoserine O-succinyltransferase, EC 2.3.1.46
   L-homoserine + Succinyl-CoA → CoA + O-Succinyl-L-homoserine  (cytosol)
   Genes: 556259.3.peg.4125

11. O-succinylhomoserine lyase (H2S), irreversible, EC 2.5.1.-, 2.5.1.48
   Hydrogen sulfide + O-Succinyl-L-homoserine → H+ + L-homocysteine + Succinate  (cytosol)
   Genes: 556259.3.peg.3660 or 556259.3.peg.4104 or 556259.3.peg.855

12. Serine acetyltransferase (EC 2.3.1.30)
   Acetyl-CoA + L-serine → O-Acetyl-L-serine + CoA  (cytosol)
   Genes: 556259.3.peg.1823 or 556259.3.peg.3440 or 556259.3.peg.4036

13. cysteine synthase, EC 2.5.1.47, 2.5.1.65
   O-Acetyl-L-serine + Hydrogen sulfide → acetate + L-cysteine + H+  (cytosol)
   Genes: 556259.3.peg.2045 or 556259.3.peg.3069

14. L-Serine Ammonia-Lyase Ec:4.3.1.17
   L-serine → Ammonium + pyruvate  (cytosol)
   Genes: 556259.3.peg.858

Genes: 556259.3.peg.2420, 556259.3.peg.1079, 556259.3.peg.3660, 556259.3.peg.4104, 556259.3.peg.855, 556259.3.peg.2045, 556259.3.peg.3069, 556259.3.peg.4125, 556259.3.peg.1872, 556259.3.peg.627, 556259.3.peg.682, 556259.3.peg.1823, 556259.3.peg.3440, 556259.3.peg.4036, 556259.3.peg.858

Subsystem: Methionine and cysteine metabolism